One subsystem of GCF_022693475.1 (pascalaldo/bigg_models_data), a genome-scale metabolic model of an organism or community that the file does not name: 3 reactions and 2 genes.
The model file names no subsystems; reactions are grouped by the subsystem or pathway that their identifiers have in BiGG, VMH, KEGG or MetaCyc, so a group may be only a fragment of its pathway.

- Menaquinone 8 + Protoporphyrinogen IX → 4 H+ + Menaquinol 8 + Protoporphyrin in the cytosol. P9DH, encoded by CLOINNGCF_022693475_12805.
- S-Adenosyl-L-methionine + 7 H+ + Uroporphyrinogen III → S-Adenosyl-L-homocysteine + Precorrin-1 in the cytosol. SAMU3, encoded by CLOINNGCF_022693475_18485.
- S-Adenosyl-L-methionine + Precorrin-1 → S-Adenosyl-L-homocysteine + Dihydrosirohydrochlorin + 8 H+ in the cytosol. ALMPC, encoded by CLOINNGCF_022693475_18485.

Genes: CLOINNGCF_022693475_18485, CLOINNGCF_022693475_12805

Subsystem: Vitamin B12 and protoheme metabolism